Lysine biosynthesis in Clostridium beijerinckii
Subsystem of all_models_refined (auz107/DS_Lab), a genome-scale metabolic model of Clostridium beijerinckii. It holds 14 reactions and 16 genes.

1. ADMHAH
   h2o + n6all26d <-> 26dap-LL + ac  (cytosol)
   Genes: Cbei_1386

2. Diaminopimelate epimerase (DAPE), EC 5.1.1.7
   26dap-LL <-> 26dap-M  (cytosol)
   Genes: Cbei_1600

3. Diaminopimelate decarboxylase (DAPDC), EC 4.1.1.20
   26dap-M + h -> co2 + lys-L  (cytosol)
   Genes: Cbei_4787

4. Dihydrodipicolinate synthase (DHDPS)
   aspsa + pyr -> 23dhdp + h + 2 h2o  (cytosol)
   Genes: Cbei_1796 or Cbei_5037 or Cbei_4776 or Cbei_4128

5. DHDPRx
   23dhdp + h + nadh -> nad + thdp  (cytosol)
   Genes: Cbei_1795 or Cbei_2934

6. Tetrahydrodipicolinate succinylase (THDPS), EC 2.3.1.117
   h2o + succoa + thdp -> coa + sl2a6o  (cytosol)
   Genes: Cbei_1791

7. Succinyldiaminopimelate transaminase (SDPTA), EC 2.6.1.17
   akg + sl26da <-> glu-L + sl2a6o  (cytosol)
   Genes: Cbei_4520

8. ADAHTA
   akg + n6all26d <-> glu-L + nal2a6o  (cytosol)
   Genes: Cbei_1792

9. N2AASAAT
   glu-L + n2aasa -> akg + n2al  (cytosol)
   Genes: Cbei_4520

10. L-2,3,4,5-tetrahydrodipicolinate N2-acetyltransferase (THPAT), EC 2.3.1.-, 2.3.1.89
   accoa + h2o + thdp -> coa + nal2a6o  (cytosol)
   Genes: Cbei_1791 or Cbei_4881

11. Dihydrodipicolinate reductase (NADPH) (DHDPRy), EC 1.3.1.26
   23dhdp + h + nadph -> nadp + thdp  (cytosol)
   Genes: Cbei_1795 or Cbei_2934

12. HACNH
   b124tc + h2o <-> hicit  (cytosol)
   Genes: Cbei_0070

13. 3ISPD
   hicit + nad <-> 2oxoadp + co2 + nadh  (cytosol)
   Genes: Cbei_0216

14. Succinyl-diaminopimelate desuccinylase (SDPDS), EC 3.5.1.18
   h2o + sl26da -> 26dap-LL + succ  (cytosol)
   Genes: Cbei_1967